Sulfurospirillum_0 (cgj-tang/MAMBO_MCMC_run): Anthocyanin biosynthesis
Organism: Sulfurospirillum deleyianum DSM 6946
6 reactions and 1 gene.
The model file names no subsystems; reactions are grouped by the subsystem or pathway that their identifiers have in BiGG, VMH, KEGG or MetaCyc, so a group may be only a fragment of its pathway.

reaction | equation | compartment | EC | gene rule | PMID
hydroxycinnamoyl CoA anthocyanidin 3 5 diglucoside 5 O glucoside 6 O hydroxycinnamoyltransferase | 4-Coumaroyl-CoA + Pelargonin <-> CoA + Pelargonidin 3-O-beta-D-glucoside 5-O-(6-coumaroyl-beta-D-glucoside) | cytosol_0 | 2.3.1.153 | fig|525898.7.peg.1141 | -
hydroxycinnamoyl CoA anthocyanidin 3 5 diglucoside 5 O glucoside 6 O hydroxycinnamoyltransferase | Caffeoyl-CoA + Cyanin <-> CoA + Cyanidin 3-glucoside 5-caffeoylglucoside | cytosol_0 | 2.3.1.153 | fig|525898.7.peg.1141 | -
hydroxycinnamoyl CoA anthocyanidin 3 5 diglucoside 5 O glucoside 6 O hydroxycinnamoyltransferase | Caffeoyl-CoA + Delphin <-> CoA + Delphinidin 3-glucoside 5-caffoyl-glucoside | cytosol_0 | 2.3.1.153 | fig|525898.7.peg.1141 | -
hydroxycinnamoyl CoA anthocyanidin 3 5 diglucoside 5 O glucoside 6 O hydroxycinnamoyltransferase | 4-Coumaroyl-CoA + Delphin <-> CoA + Delphinidin 3-O-beta-D-glucoside 5-O-(6-coumaroyl-beta-D-glucoside) | cytosol_0 | 2.3.1.153 | fig|525898.7.peg.1141 | -
hydroxycinnamoyl CoA anthocyanidin 3 5 diglucoside 5 O glucoside 6 O hydroxycinnamoyltransferase | Caffeoyl-CoA + Pelargonin <-> CoA + Pelargonidin 3-glucoside 5-caffeoylglucoside | cytosol_0 | 2.3.1.153 | fig|525898.7.peg.1141 | -
hydroxycinnamoyl CoA anthocyanidin 3 5 diglucoside 5 O glucoside 6 O hydroxycinnamoyltransferase | 4-Coumaroyl-CoA + Cyanin <-> CoA + Cyanidin 3-O-beta-D-glucoside 5-O-(6-coumaroyl-beta-D-glucoside) | cytosol_0 | 2.3.1.153 | fig|525898.7.peg.1141 | -